A KEGG organism pathway
Organism: Caulobacter sp. NIBR1757 (Prokaryotes > Bacteria > Alphaproteobacteria > Caulobacter)
Genes are placed on KEGG's reference pathway by orthology. The organism may not use every step.
Only part of this genome's gene assignments is listed here.

[Reaction sequence 1]
1) 2-Oxoglutarate + Enzyme N6-(lipoyl)lysine => [Dihydrolipoyllysine-residue succinyltransferase] S-succinyldihydrolipoyllysine. 2-Oxoglutarate + Thiamin diphosphate <=> 3-Carboxy-1-hydroxypropyl-ThPP + CO2 (R00621, EC 1.2.4.2). Catalysed by 2-oxoglutarate dehydrogenase E1 component: sucA (AMEJIAPC_03999). Then: 3-Carboxy-1-hydroxypropyl-ThPP + Enzyme N6-(lipoyl)lysine <=> [Dihydrolipoyllysine-residue succinyltransferase] S-succinyldihydrolipoyllysine + Thiamin diphosphate (R03316, EC 1.2.4.2). Catalysed by 2-oxoglutarate dehydrogenase E1 component: sucA. Alternatively: 2-Oxoglutarate + Enzyme N6-(lipoyl)lysine <=> [Dihydrolipoyllysine-residue succinyltransferase] S-succinyldihydrolipoyllysine + CO2 (R01700, EC 1.2.4.2). Catalysed by 2-oxoglutarate dehydrogenase E1 component: sucA.
2) [Dihydrolipoyllysine-residue succinyltransferase] S-succinyldihydrolipoyllysine <=> Succinyl-CoA + Enzyme N6-(dihydrolipoyl)lysine. Succinyl-CoA + Enzyme N6-(dihydrolipoyl)lysine <=> CoA + [Dihydrolipoyllysine-residue succinyltransferase] S-succinyldihydrolipoyllysine (R02570, EC 2.3.1.61). Catalysed by 2-oxoglutarate dehydrogenase E2 component (dihydrolipoamide succinyltransferase): sucB (AMEJIAPC_04000).
3) Enzyme N6-(dihydrolipoyl)lysine <=> Enzyme N6-(lipoyl)lysine. Enzyme N6-(dihydrolipoyl)lysine + NAD+ <=> Enzyme N6-(lipoyl)lysine + NADH + H+ (R07618, EC 1.8.1.4). Catalysed by dihydrolipoyl dehydrogenase: lpd3_1 (AMEJIAPC_01756), lpd3_2 (AMEJIAPC_04006).
- Alternative to steps 1-2: 2-Oxoglutarate <=> Succinyl-CoA. 2 Reduced ferredoxin + Succinyl-CoA + CO2 + 2 H+ <=> 2 Oxidized ferredoxin + 2-Oxoglutarate + CoA (R01197, EC 1.2.7.11, 1.2.7.3). Catalysed by 2-oxoglutarate/2-oxoacid ferredoxin oxidoreductase subunit alpha: korA (AMEJIAPC_00993).
4) Succinyl-CoA <=> Succinate. ATP + Succinate + CoA <=> ADP + Orthophosphate + Succinyl-CoA (R00405, EC 6.2.1.5). Catalysed by succinyl-CoA synthetase alpha subunit: sucD (AMEJIAPC_03998); succinyl-CoA synthetase beta subunit: sucC (AMEJIAPC_03997).
5) Succinate <=> Fumarate. Quinone + Succinate <=> Hydroquinone + Fumarate (R02164, EC 1.3.5.1). Catalysed by succinate dehydrogenase flavoprotein subunit: sdhA (AMEJIAPC_04119); succinate dehydrogenase iron-sulfur subunit: sdhB (AMEJIAPC_04120); succinate dehydrogenase membrane anchor subunit: AMEJIAPC_04118.
6) Fumarate <=> (S)-Malate. (S)-Malate <=> Fumarate + H2O (R01082, EC 4.2.1.2). Catalysed by fumarate hydratase, class II: fumC (AMEJIAPC_01304).
7) (S)-Malate <=> Oxaloacetate. (S)-Malate + NAD+ <=> Oxaloacetate + NADH + H+ (R00342, EC 1.1.1.37). Catalysed by malate dehydrogenase: mdh (AMEJIAPC_00222).

[Reaction sequence 2]
1) Oxaloacetate + Acetyl-CoA <=> Citrate. Citrate + CoA <=> Acetyl-CoA + H2O + Oxaloacetate (R00351, EC 2.3.3.1). Catalysed by citrate synthase: gltA (AMEJIAPC_01691), AMEJIAPC_04139.
2) Citrate <=> Isocitrate. Citrate <=> cis-Aconitate + H2O (R01325, EC 4.2.1.3). Catalysed by aconitate hydratase A / 2-methylisocitrate dehydratase: acnA (AMEJIAPC_00296). Then: Isocitrate <=> cis-Aconitate + H2O (R01900, EC 4.2.1.3). Catalysed by aconitate hydratase A / 2-methylisocitrate dehydratase: acnA. Alternatively: Citrate <=> Isocitrate (R01324, EC 4.2.1.3). Catalysed by aconitate hydratase A / 2-methylisocitrate dehydratase: acnA.
3) Isocitrate => 2-Oxoglutarate. Isocitrate + NADP+ <=> Oxalosuccinate + NADPH + H+ (R01899, EC 1.1.1.42). Catalysed by isocitrate dehydrogenase: icd (AMEJIAPC_01852). Then: Oxalosuccinate <=> 2-Oxoglutarate + CO2 (R00268, EC 1.1.1.42). Catalysed by isocitrate dehydrogenase: icd. Alternatively: Isocitrate + NADP+ <=> 2-Oxoglutarate + CO2 + NADPH + H+ (R00267, EC 1.1.1.42). Catalysed by isocitrate dehydrogenase: icd.

[Reaction sequence 3]
1) Pyruvate + Thiamin diphosphate => 2-(alpha-Hydroxyethyl)thiamine diphosphate. Pyruvate + Thiamin diphosphate <=> 2-(alpha-Hydroxyethyl)thiamine diphosphate + CO2 (R00014, EC 1.2.4.1). Catalysed by pyruvate dehydrogenase E1 component subunit alpha: acoA (AMEJIAPC_01750); pyruvate dehydrogenase E1 component subunit beta: dxs_2 (AMEJIAPC_01751); pyruvate dehydrogenase E1 component: aceE (AMEJIAPC_02342).
2) 2-(alpha-Hydroxyethyl)thiamine diphosphate + Enzyme N6-(lipoyl)lysine <=> [Dihydrolipoyllysine-residue acetyltransferase] S-acetyldihydrolipoyllysine + Thiamin diphosphate (R03270, EC 1.2.4.1). Catalysed by pyruvate dehydrogenase E1 component subunit alpha: acoA; pyruvate dehydrogenase E1 component subunit beta: dxs_2; pyruvate dehydrogenase E1 component: aceE.
3) [Dihydrolipoyllysine-residue acetyltransferase] S-acetyldihydrolipoyllysine <=> Acetyl-CoA + Enzyme N6-(dihydrolipoyl)lysine. Acetyl-CoA + Enzyme N6-(dihydrolipoyl)lysine <=> CoA + [Dihydrolipoyllysine-residue acetyltransferase] S-acetyldihydrolipoyllysine (R02569, EC 2.3.1.12). Catalysed by pyruvate dehydrogenase E2 component (dihydrolipoyllysine-residue acetyltransferase): pdhC (AMEJIAPC_01755).
- Alternative to steps 1-3: Pyruvate => Acetyl-CoA. Pyruvate + CoA + NAD+ <=> Acetyl-CoA + CO2 + NADH + H+ (R00209, EC 1.2.1.104). Catalysed by pyruvate dehydrogenase E1 component subunit alpha: acoA; pyruvate dehydrogenase E1 component subunit beta: dxs_2; pyruvate dehydrogenase E1 component: aceE; dihydrolipoyl dehydrogenase: lpd3_1, lpd3_2; pyruvate dehydrogenase E2 component (dihydrolipoyllysine-residue acetyltransferase): pdhC. Alternatively: 2 Reduced ferredoxin + Acetyl-CoA + CO2 + 2 H+ <=> 2 Oxidized ferredoxin + Pyruvate + CoA (R01196, EC 1.2.7.11). Catalysed by 2-oxoglutarate/2-oxoacid ferredoxin oxidoreductase subunit alpha: korA.
4) Enzyme N6-(dihydrolipoyl)lysine <=> Enzyme N6-(lipoyl)lysine. Reaction R07618 (lpd3_1, lpd3_2), as in step 3 of reaction sequence 1.

[Further reactions]
- Oxaloacetate => Phosphoenolpyruvate. GTP + Oxaloacetate <=> GDP + Phosphoenolpyruvate + CO2 (R00431, EC 4.1.1.32). Catalysed by phosphoenolpyruvate carboxykinase (GTP): pckG (AMEJIAPC_01998).
- Oxaloacetate => Phosphoenolpyruvate. ITP + Oxaloacetate <=> IDP + Phosphoenolpyruvate + CO2 (R00726, EC 4.1.1.32). Catalysed by phosphoenolpyruvate carboxykinase (GTP): pckG.

This pathway is Citrate cycle (TCA cycle) - Caulobacter sp. NIBR1757.
KEGG pathway caub00020
Class: Metabolism > Carbohydrate metabolism

[Modules complete in this genome]
- Citrate cycle, first carbon oxidation, oxaloacetate => 2-oxoglutarate (M00010)
- Citrate cycle, second carbon oxidation, 2-oxoglutarate => oxaloacetate (M00011)
- Gluconeogenesis, oxaloacetate => fructose-6P (M00003)
- Pyruvate oxidation, pyruvate => acetyl-CoA (M00307)
